Pentose phosphate pathway in an organism or community that the file does not name
Subsystem of MYb375 (Mvgnu/glyclact), a genome-scale metabolic model of an organism or community that the file does not name. It holds 13 reactions and 19 genes.
The model file names no subsystems; reactions are grouped by the subsystem or pathway that their identifiers have in BiGG, VMH, KEGG or MetaCyc, so a group may be only a fragment of its pathway.

1. 2-dehydro-3-deoxy-phosphogluconate aldolase (EDA), EC 4.1.2.14, 4.1.2.55
   2-Dehydro-3-deoxy-D-gluconate 6-phosphate → Glyceraldehyde 3-phosphate + Pyruvate  (cytosol)
   Genes: NOEGBLFC_03666

2. Transaldolase (TALA), EC 2.2.1.2
   Glyceraldehyde 3-phosphate + Sedoheptulose 7-phosphate ⇌ D-Erythrose 4-phosphate + D-Fructose 6-phosphate  (cytosol)
   Genes: NOEGBLFC_02604 or NOEGBLFC_04318

3. Sedoheptulose 1,7-bisphosphate D-glyceraldehyde-3-phosphate-lyase (FBA3), EC 4.1.2.13
   Sedoheptulose 1,7-bisphosphate ⇌ Dihydroxyacetone phosphate + D-Erythrose 4-phosphate  (cytosol)
   Genes: NOEGBLFC_01547 or NOEGBLFC_01548 or NOEGBLFC_01742

4. Transketolase (TKT2), EC 2.2.1.1
   D-Erythrose 4-phosphate + D-Xylulose 5-phosphate ⇌ D-Fructose 6-phosphate + Glyceraldehyde 3-phosphate  (cytosol)
   Genes: NOEGBLFC_01738 or NOEGBLFC_02989 or NOEGBLFC_04319 or (NOEGBLFC_02988 and NOEGBLFC_02989)

5. Transketolase (TKT1), EC 2.2.1.1
   Alpha-D-Ribose 5-phosphate + D-Xylulose 5-phosphate ⇌ Glyceraldehyde 3-phosphate + Sedoheptulose 7-phosphate  (cytosol)
   Genes: NOEGBLFC_01738 or NOEGBLFC_02989 or NOEGBLFC_04319 or (NOEGBLFC_02988 and NOEGBLFC_02989)

6. Phosphofructokinase (s7p) (PFK_3), EC 2.7.1.11
   ATP + Sedoheptulose 7-phosphate → ADP + H+ + Sedoheptulose 1,7-bisphosphate  (cytosol)
   Genes: NOEGBLFC_01300

7. Sedoheptulose-bisphosphatase (SBP), EC 3.1.3.11, 3.1.3.37
   H2O + Sedoheptulose 1,7-bisphosphate → Phosphate + Sedoheptulose 7-phosphate  (cytosol)

8. G6PDH1, EC 1.1.1.363, 1.1.1.388
   D-Glucose 6-phosphate + NAD+ → 6-phospho-D-glucono-1,5-lactone + H+ + NADH  (cytosol)

9. Glucose 6-phosphate dehydrogenase (G6PDH2r), EC 1.1.1.363, 1.1.1.49
   D-Glucose 6-phosphate + NADP+ ⇌ 6-phospho-D-glucono-1,5-lactone + H+ + NADPH  (cytosol)
   Genes: NOEGBLFC_03667

10. 6-phosphogluconolactonase (PGL), EC 3.1.1.31
   6-phospho-D-glucono-1,5-lactone + H2O → 6-Phospho-D-gluconate + H+  (cytosol)
   Genes: NOEGBLFC_00668

11. Phosphogluconate dehydrogenase (GND), EC 1.1.1.351, 1.1.1.44
   6-Phospho-D-gluconate + NADP+ → CO2 + NADPH + D-Ribulose 5-phosphate  (cytosol)
   Genes: NOEGBLFC_03990

12. Ribulose 5-phosphate 3-epimerase (RPE), EC 5.1.3.1
   D-Ribulose 5-phosphate ⇌ D-Xylulose 5-phosphate  (cytosol)
   Genes: NOEGBLFC_00074 or NOEGBLFC_03415

13. Ribose-5-phosphate isomerase (RPI), EC 5.3.1.6
   Alpha-D-Ribose 5-phosphate ⇌ D-Ribulose 5-phosphate  (cytosol)
   Genes: NOEGBLFC_00356 or NOEGBLFC_01747 or NOEGBLFC_04317

Genes: NOEGBLFC_03666, NOEGBLFC_01547, NOEGBLFC_01548, NOEGBLFC_01742, NOEGBLFC_03667, NOEGBLFC_03990, NOEGBLFC_01300, NOEGBLFC_00668, NOEGBLFC_00074, NOEGBLFC_03415, NOEGBLFC_00356, NOEGBLFC_01747, NOEGBLFC_04317, NOEGBLFC_02604, NOEGBLFC_04318, NOEGBLFC_01738, NOEGBLFC_02989, NOEGBLFC_04319, NOEGBLFC_02988